# Cardiolipin Biosynthesis CL(18:0/20:5(5Z,8Z,11Z,14Z,17Z)/22:5(7Z,10Z,13Z,16Z,19Z)/20:5(5Z,8Z,11Z,14Z,17Z)) (SMP0213297)

Organism: Homo sapiens
Category: Metabolite Pathway / Metabolic

## Description
Cardiolipin (CL) is an important component of the inner mitochondrial membrane where it constitutes about 20% of the total lipid composition. It is essential for the optimal function of numerous enzymes that are involved in mitochondrial energy metabolism (Wikipedia). Cardiolipin biosynthesis occurs mainly in the mitochondria, but there also exists an alternative synthesis route for CDP-diacylglycerol that takes place in the endoplasmic reticulum. This second route may supplement this pathway. All membrane-localized enzymes are coloured dark green in the image. First, dihydroxyacetone phosphate (or glycerone phosphate) from glycolysis is used by the cytosolic enzyme glycerol-3-phosphate dehydrogenase [NAD(+)] to synthesize sn-glycerol 3-phosphate. Second, the mitochondrial outer membrane enzyme glycerol-3-phosphate acyltransferase esterifies an acyl-group to the sn-1 position of sn-glycerol 3-phosphate to form 1-acyl-sn-glycerol 3-phosphate (lysophosphatidic acid or LPA). Third, the enzyme 1-acyl-sn-glycerol-3-phosphate acyltransferase converts LPA into phosphatidic acid (PA or 1,2-diacyl-sn-glycerol 3-phosphate) by esterifying an acyl-group to the sn-2 position of the glycerol backbone. PA is then transferred to the inner mitochondrial membrane to continue cardiolipin synthesis. Fourth, magnesium-dependent phosphatidate cytidylyltransferase catalyzes the conversion of PA into CDP-diacylglycerol. Fifth, CDP-diacylglycerol--glycerol-3-phosphate 3-phosphatidyltransferase synthesizes phosphatidylglycerophosphate (PGP). Sixth, phosphatidylglycerophosphatase and protein-tyrosine phosphatase dephosphorylates PGP to form phosphatidylglycerol (PG). Last, cardiolipin synthase catalyzes the synthesis of cardiolipin by transferring a phosphatidyl group from a second CDP-diacylglycerol to PG. It requires a divalent metal cation cofactor.

## Reactions among these elements
1. Dihydroxyacetone phosphate + NADH => Glycerol 3-phosphate + NAD; enzyme: Glycerol-3-phosphate dehydrogenase [NAD(+)], cytoplasmic (GPD1)
2. CDP-DG(18:0/20:5(5Z,8Z,11Z,14Z,17Z)) + Glycerol 3-phosphate => PGP(18:0/20:5(5Z,8Z,11Z,14Z,17Z)) + Cytidine monophosphate; enzyme: CDP-diacylglycerol--glycerol-3-phosphate 3-phosphatidyltransferase, mitochondrial
3. LysoPA(18:0/0:0) + Eicosapentaenoyl-CoA => Coenzyme A + PA(18:0/20:5(5Z,8Z,11Z,14Z,17Z)); enzyme: 1-Acyl-sn-glycerol-3-phosphate acyltransferase epsilon

## Proteins
Glycerol-3-phosphate dehydrogenase [NAD(+)], cytoplasmic (GPD1, P21695); 1-Acyl-sn-glycerol-3-phosphate acyltransferase epsilon (AGPAT5, Q9NUQ2); Phosphatidate cytidylyltransferase 2 (CDS2, O95674); CDP-diacylglycerol--glycerol-3-phosphate 3-phosphatidyltransferase, mitochondrial (PGS1, Q32NB8); Phosphatidylglycerophosphatase and protein-tyrosine phosphatase 1 (PTPMT1, Q8WUK0); Cardiolipin synthase (CRLS1, Q9UJA2); Glycerol-3-phosphate acyltransferase

## Genes in the diagram
GPAM

## Metabolites
CDP-DG(18:0/20:5(5Z,8Z,11Z,14Z,17Z)); Coenzyme A; Cytidine monophosphate; Cytidine triphosphate; Dihydroxyacetone phosphate; Eicosapentaenoyl-CoA; Glycerol 3-phosphate; Heptadecanoyl-CoA; Hydrogen Ion; LysoPA(18:0/0:0); NAD; NADH; PA(18:0/20:5(5Z,8Z,11Z,14Z,17Z)); PG(16:0/16:0); PGP(18:0/20:5(5Z,8Z,11Z,14Z,17Z)); Phosphate; Pyrophosphate; Water

## References
PMID 16678169, PMID 21173190, PMID 22409430, PMID 18238778, PMID 16460752, PMID 24549054, PMID 7772607, PMID 14702039, PMID 17974005